SRR9220474.asm1 (Gibbons-Lab/2021_microbiome_course_data): Vitamins and Cofactor Biosynthesis
Organism: an organism or community that the file does not name
4 reactions and 2 genes.
The model file names no subsystems; reactions are grouped by the subsystem or pathway that their identifiers have in BiGG, VMH, KEGG or MetaCyc, so a group may be only a fragment of its pathway.

1. Hydroxymethylpyrimidine kinase (CTP)
   4-Amino-5-hydroxymethyl-2-methylpyrimidine + CTP -> 4-Amino-2-methyl-5-phosphomethylpyrimidine + CDP + H+  (cytosol)
   Genes: k141_25_185

2. Hydroxymethylpyrimidine kinase (UTP)
   4-Amino-5-hydroxymethyl-2-methylpyrimidine + UTP -> 4-Amino-2-methyl-5-phosphomethylpyrimidine + H+ + UDP  (cytosol)
   Genes: k141_25_185

3. Hydroxymethylpyrimidine kinase (GTP)
   4-Amino-5-hydroxymethyl-2-methylpyrimidine + GTP -> 4-Amino-2-methyl-5-phosphomethylpyrimidine + GDP + H+  (cytosol)
   Genes: k141_25_185

4. Phosphopantothenate-cysteine ligase, EC 6.3.2.5
   D-4'-Phosphopantothenate + CTP + L-Cysteine -> N-((R)-4-Phosphopantothenoyl)-L-cysteine + CDP + H+ + Phosphate  (cytosol)
   Genes: k141_26_318